RNA degradation - Pseudomonas putida DLL-E4
KEGG pathway ppud03018
Organism: Pseudomonas putida DLL-E4 (Prokaryotes > Bacteria > other Gammaproteobacteria > Pseudomonas)
Derived from the reference map by orthology, which does not show that the pathway is active here.
Class: Genetic Information Processing > Folding, sorting and degradation

Genes
  DW66_5387: RNA pyrophosphohydrolase [K08311; EC 3.6.1.-]
  DW66_1824: ribonuclease E [K08300; EC 3.1.26.12]
  DW66_4787: RNA helicase [K03732; EC 5.6.2.7]
  DW66_1157: phosphopyruvate hydratase [K01689; EC 4.2.1.11]
  DW66_1491: phosphopyruvate hydratase [K01689; EC 4.2.1.11]
  DW66_4946: polynucleotide phosphorylase/polyadenylase [K00962; EC 2.7.7.8]
  DW66_4995: DEAD/DEAH box helicase [K11927; EC 5.6.2.7]
  DW66_5214: DEAD/DEAH box helicase [K11927; EC 5.6.2.7]
  DW66_5115: ribonuclease R [K12573; EC 3.1.13.1]
  DW66_1792: DEAD/DEAH box helicase [K05592; EC 5.6.2.7]
  DW66_4300: ATP-dependent DNA helicase RecQ [K03654; EC 5.6.2.4]
  DW66_5463: transcription termination factor Rho [K03628]
  DW66_5583: transcription termination factor Rho [K03628]
  DW66_4965: molecular chaperone DnaK [K04043]
  DW66_2612: molecular chaperone GroEL [K04077; EC 5.6.1.7]
  DW66_4721: chaperonin GroEL [K04077; EC 5.6.1.7]
  DW66_5127: RNA-binding protein Hfq [K03666]
  DW66_5466: polyphosphate kinase [K00937; EC 2.7.4.1]
  DW66_5586: polyphosphate kinase [K00937; EC 2.7.4.1]
  DW66_0288: Polyphosphate kinase 2 [K22468; EC 2.7.4.34]
  DW66_0731: hypothetical protein [K22468; EC 2.7.4.34]
  DW66_4933: poly(A) polymerase [K00970; EC 2.7.7.19]
